Model Exported from COBRA Toolbox (SergioPachonDotor/Methanosarcina-acetivorans-model): Nucleotide Metabolism
Organism: Methanosarcina acetivorans C2A
7 reactions and 5 genes.
The model file names no subsystems; reactions are grouped by the subsystem or pathway that their identifiers have in BiGG, VMH, KEGG or MetaCyc, so a group may be only a fragment of its pathway.

1. adenylate kinase (Inorganic triphosphate) (ADK2), EC 2.7.4.3
   AMP + Inorganic triphosphate <=> ADP + Diphosphate  (cytoplasm)
   Genes: MA_RS05715 [MA1096]

2. CTP synthase (NH3) (CTPS1), EC 6.3.4.2
   ATP + Ammonium + UTP => ADP + CTP + 2 H+ + Phosphate  (cytoplasm)
   Genes: pyrG [MA3279]

3. dihydroorotic acid dehydrogenase (f420) (DHORD7)
   (S)-Dihydroorotate + coenzyme ferredoxin 420-2 (oxidized) + H+ <=> coenzyme ferredoxin 420-2 (reduced) + Orotate  (cytoplasm)
   Genes: MA_RS03060 [MA0583] and MA_RS03065 [MA0584]

4. nucleoside-triphosphatase (dATP) (NTP2)
   dATP + H2O => dADP + H+ + Phosphate  (cytoplasm)
   Genes: MA_RS19310 [MA3706]

5. nucleoside-triphosphatase (dCTP) (NTP6), EC 3.6.1.15
   dCTP + H2O => dCDP + H+ + Phosphate  (cytoplasm)
   Genes: MA_RS19310 [MA3706]

6. nucleoside-triphosphatase (dUTP) (NTP8), EC 3.6.1.15, 3.6.1.39
   dUTP + H2O => dUDP + H+ + Phosphate  (cytoplasm)
   Genes: MA_RS19310 [MA3706]

7. nucleoside-triphosphatase (dTTP) (NTP9), EC 3.6.1.39, 3.6.1.5
   dTTP + H2O => dTDP + H+ + Phosphate  (cytoplasm)
   Genes: MA_RS19310 [MA3706]